One subsystem of AGORA2 Escherichia coli 10 0821, a genome-scale metabolic model of Escherichia coli 10 0821, version 2.01: 12 reactions and 21 genes.

reaction | equation | compartment | EC | gene rule | PMID
S-Alkyl-L-cysteine S-oxide alkyl-sulfenate-lyase | S-Alkyl-L-cysteine S-oxide <-> 2-aminoacrylic acid + Alkyl sulfenate | cytosol | - | BD73_RS06630 or WP_001302355.1 | -
thiol-containing-reductant:hydroperoxide oxidoreductase | 2 Aryl thiol + Hydroperoxide <-> H2O + alcohol + Oxidized thiol-containing reductant (R-S-S-R) | cytosol | - | WP_000152320.1 or WP_001068682.1 | -
S-Methyl-3-phospho-1-thio-D-glycerate phosphohydrolase | H2O + S-Methyl-3-phospho-1-thio-D-glycerate <-> H+ + S-Methyl-1-thio-D-glycerate + phosphate | cytosol | - | BD73_RS05175 or WP_000032691.1 | -
Sulfoacetaldehyde acetyltransferase | phosphate + Sulfoacetaldehyde -> Acetyl phosphate + H+ + Sulfite | cytosol | 2.3.3.15 | BD73_RS20670 or WP_001285914.1 | -
sulfite reductase (NADPH2) | 5 H+ + 3 NADPH + Sulfite -> 3 H2O + Hydrogen sulfide + 3 NADP+ | cytosol | 1.8.1.2 | 1005469.3.3500_14.peg or 1005469.3.3501_15.peg | -
Thiosulfate thiol sulfurtransferase | 2 Reduced glutathione + thiosulfate(2-) <-> Oxidized glutathione + Hydrogen sulfide + Sulfite | cytosol | - | WP_000144581.1 | -
Thiosulfate Sulfurtransferase | hydrogen cyanide + thiosulfate(2-) <-> H+ + Sulfite + thiocyanate | cytosol | 2.8.1.1 | BD73_RS04975 | -
Sulfate adenyltransferase | ATP + GTP + H2O + sulfate -> 5-adenylyl sulfate(2-) + GDP + phosphate + Diphosphate | cytosol | 2.7.7.4 | (WP_000372111.1 or BD73_RS07875) and BD73_RS07880 | -
Taurine dioxygenase | 2-Oxoglutarate + O2 + Taurine -> Aminoacetaldehyde + CO2 + H+ + Sulfite + Succinate | cytosol | 1.14.11.17 | BD73_RS20495 | -
FMN-dependent monooxygenase taurine | Reduced FMN + O2 + Taurine -> Aminoacetaldehyde + FMN + H2O + H+ + Sulfite | cytosol | - | BD73_RS17635 or WP_000055981.1 | -
AMP,sulfite:thioredoxin-disulfide oxidoreductase(adenosine-5-phosphosulfate-forming) | H2O + Phosphoadenosine phosphosulfate + Reduced thioredoxin -> AMP + 2 H+ + phosphate + Sulfite + Oxidized thioredoxin | cytosol | 1.8.4.10 | BD73_RS07825 and unknown gene | -
Thioredoxin reductase (EC 1.8.1.9) | H+ + NADPH + Oxidized thioredoxin <-> NADP+ + Reduced thioredoxin | cytosol | 1.8.1.9 | BD73_RS17860 or WP_000537418.1 | -

Genes: BD73_RS06630, WP_001302355.1, WP_000152320.1, WP_001068682.1, BD73_RS05175, WP_000032691.1, BD73_RS07825, BD73_RS20670, WP_001285914.1, WP_000372111.1, BD73_RS07875, BD73_RS07880, 1005469.3.3500_14.peg, 1005469.3.3501_15.peg, BD73_RS20495, BD73_RS17635, WP_000055981.1, BD73_RS04975, BD73_RS17860, WP_000537418.1, WP_000144581.1

Subsystem: Sulfur metabolism